Pathway: Starch and sucrose metabolism - Corynebacterium glutamicum K051
KEGG pathway cgu00500
Organism: Corynebacterium glutamicum K051 (Prokaryotes > Bacteria > Actinomycetota > Corynebacterium)
Projected from a reference pathway through KEGG orthologs, so not all of it need apply to this organism.
Class: Metabolism > Carbohydrate metabolism

Trehalose biosynthesis, D-glucose-1P => trehalose (module M00565, partly present):
Step 1: D-Glucose 1-phosphate => ADP-glucose. ATP + D-Glucose 1-phosphate <=> Diphosphate + ADP-glucose (R00948, EC 2.7.7.27). Catalysed by glucose-1-phosphate adenylyltransferase: GlgC (WA5_1073).
Step 2: ADP-glucose => Amylose. Reaction R02421. No gene is listed for this step.
Step 3: Amylose <=> Starch (R02110, EC 2.4.1.18). Catalysed by 1,4-alpha-glucan branching enzyme: GlgB (WA5_1177).
Step 4: Starch => Maltodextrin. Starch + n H2O <=> (n+1) Maltodextrin (R11261, EC 3.2.1.68). Catalysed by isoamylase: GlgX (WA5_2026).
Step 5: Maltodextrin <=> 1-alpha-D-[(1->4)-alpha-D-Glucosyl](n-1)-alpha-D-glucopyranoside (R01824, EC 5.4.99.15). Catalysed by (1->4)-alpha-D-glucan 1-alpha-D-glucosylmutase: TreY (WA5_2037).
Step 6: 1-alpha-D-[(1->4)-alpha-D-Glucosyl](n-1)-alpha-D-glucopyranoside => alpha,alpha-Trehalose. 1-alpha-D-[(1->4)-alpha-D-Glucosyl](n-1)-alpha-D-glucopyranoside + H2O <=> alpha,alpha-Trehalose + Maltodextrin (R11256, EC 3.2.1.141). Catalysed by maltooligosyltrehalose trehalohydrolase: TreZ (WA5_2045).

Glycogen degradation, glycogen => glucose-6P (module M00855, partly present):
Step 1: Starch => D-Glucose 1-phosphate. Starch + Orthophosphate <=> Amylose + D-Glucose 1-phosphate (R02111, EC 2.4.1.1). Catalysed by glycogen phosphorylase: GlgP1 (WA5_1255), GlgP2 (WA5_2006); 4-alpha-glucanotransferase: MalQ (WA5_2217).
Step 2: D-Glucose 1-phosphate <=> D-Glucose 6-phosphate (R08639, EC 5.4.2.2). Catalysed by phosphoglucomutase: Pgm (WA5_2453).

Further reactions:
  D-Glucose 1-phosphate => UDP-glucose. UTP + D-Glucose 1-phosphate <=> Diphosphate + UDP-glucose (R00289, EC 2.7.7.9). Catalysed by UTP--glucose-1-phosphate uridylyltransferase: GalU2 (WA5_0356), GalU1 (WA5_0846).
  D-Glucose => D-Glucose 6-phosphate. ATP + D-Glucose <=> ADP + D-Glucose 6-phosphate (R00299, EC 2.7.1.2). Catalysed by glucokinase: Glk (WA5_2105), WA5_2558.
  D-Glucose 6-phosphate <=> D-Fructose 6-phosphate (R00771, EC 5.3.1.9). Catalysed by glucose-6-phosphate isomerase: Pgi (WA5_0817).
  UDP-glucose + D-Glucose 6-phosphate => alpha,alpha'-Trehalose 6-phosphate. UDP-glucose + alpha-D-Glucose 6-phosphate <=> UDP + alpha,alpha'-Trehalose 6-phosphate (R02737, EC 2.4.1.15). Catalysed by trehalose 6-phosphate synthase: OtsA (WA5_2535).
  alpha,alpha'-Trehalose 6-phosphate => alpha,alpha-Trehalose. alpha,alpha'-Trehalose 6-phosphate + H2O <=> alpha,alpha-Trehalose + Orthophosphate (R02778, EC 3.1.3.12). Catalysed by trehalose 6-phosphate phosphatase: OtsB (WA5_2537).
  D-Glucose 1-phosphate + ADP-glucose => alpha-Maltose 1-phosphate. ADP-glucose + D-Glucose 1-phosphate <=> ADP + alpha-Maltose 1-phosphate (R11530, EC 2.4.1.342). Catalysed by alpha-maltose-1-phosphate synthase: GlgA (WA5_1072).
  alpha-Maltose 1-phosphate => Amylose. alpha-Maltose 1-phosphate + Amylose(n) <=> Orthophosphate + Amylose(n+2) (R09994, EC 2.4.99.16). Catalysed by starch synthase (maltosyl-transferring): GlgE (WA5_1178).
  Cellobiose => D-Glucose. Cellobiose + H2O <=> 2 D-Glucose (R00306, EC 3.2.1.21). Catalysed by beta-glucosidase: BglS' (WA5_0311).
  Cellodextrin => Cellobiose + D-Glucose. Cellodextrin + (n-2) H2O <=> (n-2) D-Glucose + Cellobiose (R02887, EC 3.2.1.21). Catalysed by beta-glucosidase: BglS'.
  Starch <=> Dextrin + Maltose (R02112, EC 3.2.1.1). Catalysed by maltose alpha-D-glucosyltransferase / alpha-amylase: TreS (WA5_2221).
  Maltose <=> alpha,alpha-Trehalose (R01557, EC 5.4.99.16). Catalysed by maltose alpha-D-glucosyltransferase / alpha-amylase: TreS.
  Maltose => D-Glucose + Amylose. Amylose + n D-Glucose <=> n Maltose (R05196, EC 2.4.1.25). Catalysed by 4-alpha-glucanotransferase: MalQ.
  Maltodextrin => Maltose. Maltodextrin + H2O <=> Maltose (R11262, EC 3.2.1.1). Catalysed by maltose alpha-D-glucosyltransferase / alpha-amylase: TreS.
  Sucrose => D-Glucose + D-Fructose. Sucrose + H2O <=> D-Fructose + D-Glucose (R00801, EC 3.2.1.26). Catalysed by beta-fructofuranosidase: WA5_1071, ScrB (WA5_2554).
  Sucrose => Sucrose 6-phosphate. Sucrose + Protein N(pi)-phospho-L-histidine <=> Sucrose 6-phosphate + Protein histidine (R00811, EC 2.7.1.211). Catalysed by sucrose PTS system EIIBCA or EIIBC component: PtsS (WA5_2553).
  Sucrose 6-phosphate => D-Fructose + D-Glucose 6-phosphate. Sucrose 6-phosphate + H2O <=> D-Fructose + D-Glucose 6-phosphate (R03921, EC 3.2.1.26). Catalysed by beta-fructofuranosidase: WA5_1071, ScrB.
  beta-D-Glucoside => D-Glucose. beta-D-Glucoside + H2O <=> D-Glucose + ROH (R03527, EC 3.2.1.21). Catalysed by beta-glucosidase: BglS'.
